One subsystem of 207340.11 (emmamglass/ProbioticsAndWomensHealth), a genome-scale metabolic model of Roseomonas mucosa: 27 reactions and 50 genes.
The model file names no subsystems; reactions are grouped by the subsystem or pathway that their identifiers have in BiGG, VMH, KEGG or MetaCyc, so a group may be only a fragment of its pathway.
Identifiers like sbu:SpiBuddy_0725 are KEGG genes, often of other species, which seem to stand in for this genome's matching genes.

1. 4-Hydroxy-4-Methyl-2-Oxoglutarate Pyruvate-Lyase (Pyruvate-Forming), EC 4.1.3.17
   Parapyruvate ⇌ 2 Pyruvate  (cytosol)
   Genes: sbu:SpiBuddy_0725 or ros:CTJ15_00845 or stre:GZL_00903 or ros:CTJ15_22880

2. 4-Carboxy-4-Hydroxy-2-Oxoadipate Oxaloacetate-Lyase (Pyruvate-Forming), EC 4.1.3.17
   4-Carboxy-4-hydroxy-2-oxoadipate ⇌ Oxaloacetate + Pyruvate  (cytosol)
   Genes: sbu:SpiBuddy_0725 or ros:CTJ15_00845 or stre:GZL_00903 or ros:CTJ15_22880

3. 2-Hydroxy-4-oxobutane-1,2,4-tricarboxylate 2,3-hydro-lyase, EC 4.2.1.83
   4-Carboxy-4-hydroxy-2-oxoadipate ⇌ 4-Oxalomesaconate + H2O  (cytosol)
   Genes: ros:CTJ15_15210

4. rxn07630, EC 5.3.3.10
   4-Oxalomesaconate ⇌ 4-Carboxy-2-hydroxyhexa-2,4-dienedioate  (cytosol)
   Genes: pig:EGT29_21015

5. 2-Pyrone-4,6-dicarboxylate lactonohydrolase, EC 3.1.1.57
   H2O + 2-Pyrone-4,6-dicarboxylate ⇌ H+ + 4-Carboxy-2-hydroxyhexa-2,4-dienedioate  (cytosol)
   Genes: rmuc:FOB66_01820 or pfg:AB870_18240

6. 4-Carboxymuconolactone carboxy-lyase, EC 4.1.1.44
   4-Carboxymuconolactone + H+ → 3-oxoadipate-enol-lactone + CO2  (cytosol)
   Genes: ros:CTJ15_19740 or csha:EG350_07105 or rmuc:FOB66_01325 or scb:SCAB_13661 or ros:CTJ15_01490 or rmuc:FOB66_21290

7. 4-Carboxymethylbut-3-en-4-olide enol-lactonohydrolase, EC 3.1.1.24
   3-oxoadipate-enol-lactone + H2O ⇌ 3-Oxoadipate + H+  (cytosol)
   Genes: pbf:CFX0092_A3472 or fsy:FsymDg_3027 or mfla:GO485_27250 or samb:SAM23877_2856 or hdi:HDIA_0231 or sals:SLNWT_3490 or gqu:AWC35_05910 or scb:SCAB_13661 or nja:NSJP_0404 or rmuc:FOB66_21290

8. Succinyl-CoA:3-oxoadipate CoA-transferase, EC 2.8.3.6
   Succinyl-CoA + 3-Oxoadipate ⇌ Succinate + 3-Oxoadipyl-CoA  (cytosol)
   Genes: ros:CTJ15_17210 or ros:CTJ15_17215

9. 2,3-dihydroxybenzenesulfonate 2,3-dioxygenase, EC 1.13.11.2
   3-Sulfocatechol + H2O + O2 → 2-Hydroxymuconate + 2 H+ + Sulfite  (cytosol)
   Genes: rmuc:FOB66_01790 or ntp:CRH09_07875

10. 4-oxalocrotonate tautomerase, EC 5.3.2.-, 5.3.2.6
   2-Hydroxymuconate ⇌ 4-Oxalocrotonate  (cytosol)
   Genes: ros:CTJ15_06615

11. 3-hydroxypimeloyl-CoA:NAD+ oxidoreductase, EC 1.1.1.259
   3-Hydroxypimelyl-CoA + NAD ⇌ 3-Ketopimelyl-CoA + NADH + H+  (cytosol)
   Genes: maes:Ga0123461_1721 or rmuc:FOB66_03150 or rmuc:FOB66_20300

12. dicarboxylate 3oxoacyl-coa thiolase (c7:0), EC 2.3.1.-
   3-Ketopimelyl-CoA + CoA ⇌ Acetyl-CoA + Glutaryl-CoA  (cytosol)
   Genes: rmuc:FOB66_20295 or ros:CTJ15_17205

13. (S)-3-Hydroxybutanoyl-CoA:NADP+ oxidoreductase, EC 1.1.1.157
   NADPH + H+ + Acetoacetyl-CoA ⇌ NADP + (S)-3-Hydroxybutyryl-CoA  (cytosol)
   Genes: rmuc:FOB66_05865

14. 2,3-Dihydroxybenzoate:oxygen 3,4-oxidoreductase (decyclizing), EC 1.13.11.14
   O2 + 2,3-Dihydroxybenzoate → 3-Carboxy-2-hydroxymuconate semialdehyde + H+  (cytosol)
   Genes: alr:DS731_01400

15. pimeloyl-CoA:NAD+ oxidoreductase, EC 1.3.1.62
   NAD + Pimeloyl-CoA ⇌ 6-Carboxyhex-2-enoyl-CoA + NADH + H+  (cytosol)
   Genes: rme:Rmet_5530

16. rxn03864, EC 1.1.1.-
   2-Hydroxycyclohexane-1-carboxyl-CoA + NAD → 2-Oxocyclohexane-1-carbonyl-CoA + NADH + H+  (cytosol)
   Genes: amyc:CU254_18605

17. benzoate 1,2-dioxygenase, EC 1.14.12.10
   NADH + O2 + H+ + Benzoate → NAD + cis-1,2-dihydroxybenzoate  (cytosol)
   Genes: rmuc:FOB66_02975 or hoh:Hoch_5279 or rmuc:FOB66_02965 or rmuc:FOB66_02970

18. (1R,6S)-1,6-Dihydroxycyclohexa-2,4-Diene-1-Carboxylate:Nad+ Oxidoreductase (Decarboxylating), EC 1.3.1.25
   cis-1,2-dihydroxybenzoate + NAD → NADH + CO2 + Catechol  (cytosol)
   Genes: rmuc:FOB66_02980

19. Catechol:oxygen 2,3-oxidoreductase(decyclizing), EC 1.13.11.2
   O2 + Catechol → 2-Hydroxymuconic semialdehyde + H+  (cytosol)
   Genes: rmuc:FOB66_01790 or ntp:CRH09_07875

20. Catechol:oxygen 1,2-oxidoreductase(decyclizing), EC 1.13.11.1
   O2 + Catechol → cis,cis-Muconate + 2 H+  (cytosol)
   Genes: rmuc:FOB66_02985

21. 2,5-Dihydro-5-oxofuran-2-acetate lyase (decyclizing), EC 5.5.1.1
   cis,cis-Muconate + H+ ⇌ (+)-Muconolactone  (cytosol)
   Genes: rmuc:FOB66_02990 or rmuc:FOB66_07735

22. (S)-5-oxo-2,5-dihydrofuran-2-acetate delta3-delat2-isomerase, EC 5.3.3.4
   (+)-Muconolactone → 3-oxoadipate-enol-lactone  (cytosol)
   Genes: rmuc:FOB66_02995

23. rxn03898, EC 1.14.12.10
   NADPH + O2 + H+ + Benzoate → NADP + cis-1,2-dihydroxybenzoate  (cytosol)
   Genes: rmuc:FOB66_02975 or hoh:Hoch_5279 or rmuc:FOB66_02965 or rmuc:FOB66_02970

24. 4-Hydroxybenzoate,Nadph:Oxygen Oxidoreductase (3-Hydroxylating), EC 1.14.13.2, 1.14.13.33
   NADPH + O2 + H+ + 4-Hydroxybenzoate → H2O + NADP + Protocatechuate  (cytosol)
   Genes: ros:CTJ15_15835

25. Protocatechuate:oxygen 4,5-oxidoreductase (decyclizing), EC 1.13.11.8
   O2 + Protocatechuate → 4-Carboxy-2-hydroxymuconate semialdehyde + H+  (cytosol)
   Genes: pig:EGT29_16575

26. Protocatechuate:oxygen 3,4-oxidoreductase (decyclizing), EC 1.13.11.3
   O2 + Protocatechuate → 3-Carboxy-cis,cis-muconate + 2 H+  (cytosol)
   Genes: ros:CTJ15_14240 or ros:CTJ15_14245

27. 2-Carboxy-2,5-dihydro-5-oxofuran-2-acetate lyase (decyclizing), EC 5.5.1.2
   4-Carboxymuconolactone → H+ + 3-Carboxy-cis,cis-muconate  (cytosol)
   Genes: ros:CTJ15_17220

Subsystem: Benzoate degradation